Reactions with no subsystem in Latilactobacillus curvatus (part 2 of 2)
Subsystem of Latilactobacillus_curvatus_ELA204096__testmultiplegenomes.RAST.fbamodel (TheMEMOLab/SalmonMicrobialGenomeAtlas_SMGA), a genome-scale metabolic model of Latilactobacillus curvatus. It holds 194 reactions and 172 genes.

reaction | equation | compartment | EC | gene rule | PMID
Undecaprenyl-diphospho-N-acetylmuramoyl-(N-acetylglucosamine)- | ATP + NH3 + Undecaprenyl-diphospho-N-acetylmuramoyl-(N-acetylglucosamine)-L-alanyl-D-glutamyl-L-lysyl-D-alanyl-D-alanine → ADP + Phosphate + H+ + Undecaprenyl-diphospho-N-acetylmuramoyl-(N-acetylglucosamine)-L-alanyl-D-glutaminyl-L-lysyl-D-alanyl-D-alanine | cytosol_0 | 6.3.1.2 | Latilactobacillus_curvatus_ELA204096__testmultiplegenomes.RAST.CDS.1313 | -
guanylate kinase (GMP:dATP) | H+ + dATP + GMP ⇌ GDP + dADP | cytosol_0 | - | Latilactobacillus_curvatus_ELA204096__testmultiplegenomes.RAST.CDS.1495 or Latilactobacillus_curvatus_ELA204096__testmultiplegenomes.RAST.CDS.1787 | -
RNA transcription | → RNA transcription | cytosol_0 | - | Latilactobacillus_curvatus_ELA204096__testmultiplegenomes.RAST.CDS.997 and Latilactobacillus_curvatus_ELA204096__testmultiplegenomes.RAST.CDS.1033 and (Latilactobacillus_curvatus_ELA204096__testmultiplegenomes.RAST.CDS.1470 or Latilactobacillus_curvatus_ELA204096__testmultiplegenomes.RAST.CDS.306) and (Latilactobacillus_curvatus_ELA204096__testmultiplegenomes.RAST.CDS.571 or Latilactobacillus_curvatus_ELA204096__testmultiplegenomes.RAST.CDS.1844 or Latilactobacillus_curvatus_ELA204096__testmultiplegenomes.RAST.CDS.740 or Latilactobacillus_curvatus_ELA204096__testmultiplegenomes.RAST.CDS.741) and Latilactobacillus_curvatus_ELA204096__testmultiplegenomes.RAST.CDS.1032 and Latilactobacillus_curvatus_ELA204096__testmultiplegenomes.RAST.CDS.1198 and (Latilactobacillus_curvatus_ELA204096__testmultiplegenomes.RAST.CDS.1844 or Latilactobacillus_curvatus_ELA204096__testmultiplegenomes.RAST.CDS.740 or Latilactobacillus_curvatus_ELA204096__testmultiplegenomes.RAST.CDS.571 or Latilactobacillus_curvatus_ELA204096__testmultiplegenomes.RAST.CDS.741) and Latilactobacillus_curvatus_ELA204096__testmultiplegenomes.RAST.CDS.1675 and Latilactobacillus_curvatus_ELA204096__testmultiplegenomes.RAST.CDS.773 | -
murein D,D-carboxypeptidase (murein5p4p) (periplasm) | H2O + two linked disacharide pentapeptide and tetrapeptide murein units (uncrosslinked, middle of chain) ⇌ D-Alanine + two linked disacharide tetrapeptide murein units (uncrosslinked, middle of chain) | cytosol_0 | 3.4.16.4 | Latilactobacillus_curvatus_ELA204096__testmultiplegenomes.RAST.CDS.586 or Latilactobacillus_curvatus_ELA204096__testmultiplegenomes.RAST.CDS.1089 | -
myristoyl-lipoteichoic acid synthesis (n=24), unlinked, D-alanine substituted | 24 ATP + 24 D-Alanine + Myristoyllipoteichoic acid (n=24), linked, unsubstituted → 24 PPi + 24 AMP + 50 H+ + Myristoyllipoteichoic acid (n=24), linked, D-alanine substituted | cytosol_0 | - | Latilactobacillus_curvatus_ELA204096__testmultiplegenomes.RAST.CDS.414 | -
isopentadecanoyl-lipoteichoic acid synthesis (n=24), unlinked, D-alanine substituted | 24 ATP + 24 D-Alanine + Isopentadecanoyllipoteichoic acid (n=24), linked, unsubstituted → 24 PPi + 24 AMP + 48 H+ + Isopentadecanoyllipoteichoic acid (n=24), linked, D-alanine substituted | cytosol_0 | - | Latilactobacillus_curvatus_ELA204096__testmultiplegenomes.RAST.CDS.414 | -
isotetradecanoyl-lipoteichoic acid synthesis (n=24), unlinked, D-alanine substituted | 24 ATP + 24 D-Alanine + Isotetradecanoyllipoteichoic acid (n=24), linked, unsubstituted → 24 PPi + 24 AMP + 48 H+ + Isotetradecanoyllipoteichoic acid (n=24), linked, D-alanine substituted | cytosol_0 | - | Latilactobacillus_curvatus_ELA204096__testmultiplegenomes.RAST.CDS.414 | -
UDP-N-acetylmuramoyl-L-alanyl-D-gamma-glutamyl-meso-2,6-diaminopimelate-D-alanine L,D-carboxypeptidase | H2O + UDP-N-acetylmuramoyl-L-alanyl-D-gamma-glutamyl-meso-2,6-diaminopimelate-D-alanine ⇌ D-Alanine + UDP-N-acetylmuramoyl-L-alanyl-D-gamma-glutamyl-meso-2-6-diaminopimelate | cytosol_0 | - | Latilactobacillus_curvatus_ELA204096__testmultiplegenomes.RAST.CDS.865 or Latilactobacillus_curvatus_ELA204096__testmultiplegenomes.RAST.CDS.864 | -
palmitoyl-lipoteichoic acid synthesis (n=24), unlinked, D-alanine substituted | 24 ATP + 24 D-Alanine + Palmitoyllipoteichoic acid (n=24), linked, unsubstituted → 24 PPi + 24 AMP + 48 H+ + Palmitoyllipoteichoic acid (n=24), linked, D-alanine substituted | cytosol_0 | - | Latilactobacillus_curvatus_ELA204096__testmultiplegenomes.RAST.CDS.414 | -
isohexadecanoyl-lipoteichoic acid synthesis (n=24), unlinked, D-alanine substituted | 24 ATP + 24 D-Alanine + Isohexadecanoyllipoteichoic acid (n=24), linked, unsubstituted → 24 PPi + 24 AMP + 48 H+ + Isohexadecanoyllipoteichoic acid (n=24), linked, D-alanine substituted | cytosol_0 | - | Latilactobacillus_curvatus_ELA204096__testmultiplegenomes.RAST.CDS.414 | -
anteisopentadecanoyl-lipoteichoic acid synthesis (n=24), unlinked, D-alanine substituted | 24 ATP + 24 D-Alanine + Anteisopentadecanoyllipoteichoic acid (n=24), linked, unsubstituted → 24 PPi + 24 AMP + 47 H+ + Anteisopentadecanoyllipoteichoic acid (n=24), linked, D-alanine substituted | cytosol_0 | - | Latilactobacillus_curvatus_ELA204096__testmultiplegenomes.RAST.CDS.414 | -
D-alanine-poly(phosphoribitol) ligase | 45 ATP + 45 D-Alanine + Prenol-45n teichoic acid → 45 PPi + 45 AMP + 90 H+ + Prenol-45n teichoic acid-alanine substituted | cytosol_0 | 6.1.1.13 | Latilactobacillus_curvatus_ELA204096__testmultiplegenomes.RAST.CDS.415 and Latilactobacillus_curvatus_ELA204096__testmultiplegenomes.RAST.CDS.417 and Latilactobacillus_curvatus_ELA204096__testmultiplegenomes.RAST.CDS.416 and Latilactobacillus_curvatus_ELA204096__testmultiplegenomes.RAST.CDS.414 | -
isoheptadecanoyl-lipoteichoic acid synthesis (n=24), unlinked, D-alanine substituted | 24 ATP + 24 D-Alanine + Isoheptadecanoyllipoteichoic acid (n=24), linked, unsubstituted → 24 PPi + 24 AMP + 48 H+ + Isoheptadecanoyllipoteichoic acid (n=24), linked, D-alanine substituted | cytosol_0 | - | Latilactobacillus_curvatus_ELA204096__testmultiplegenomes.RAST.CDS.414 | -
murein D,D-carboxypeptidase (murein5px4p) (periplasm) | H2O + two disacharide linked murein units, pentapeptide crosslinked tetrapeptide (A2pm->D-ala) (middle of chain) ⇌ D-Alanine + two disacharide linked murein units, tetrapeptide corsslinked tetrapeptide (A2pm->D-ala) (middle of chain) | cytosol_0 | 3.4.16.4 | Latilactobacillus_curvatus_ELA204096__testmultiplegenomes.RAST.CDS.1089 or Latilactobacillus_curvatus_ELA204096__testmultiplegenomes.RAST.CDS.586 | -
anteisoheptadecanoyl-lipoteichoic acid synthesis (n=24), unlinked, D-alanine substituted | 24 ATP + 24 D-Alanine + Anteisoheptadecanoyllipoteichoic acid (n=24), linked, unsubstituted → 24 PPi + 24 AMP + 48 H+ + Anteisoheptadecanoyllipoteichoic acid (n=24), linked, D-alanine substituted | cytosol_0 | - | Latilactobacillus_curvatus_ELA204096__testmultiplegenomes.RAST.CDS.414 | -
stearoyl-lipoteichoic acid synthesis (n=24), unlinked, D-alanine substituted | 24 ATP + 24 D-Alanine + Stearoyllipoteichoic acid (n=24), linked, unsubstituted → 24 PPi + 24 AMP + 48 H+ + Stearoyllipoteichoic acid (n=24), linked, D-alanine substituted | cytosol_0 | - | Latilactobacillus_curvatus_ELA204096__testmultiplegenomes.RAST.CDS.414 | -
Acetyl-CoA:maltose O-acetyltransferase | Acetyl-CoA + Maltose → CoA + Acetyl-maltose | cytosol_0 | 2.3.1.79 | Latilactobacillus_curvatus_ELA204096__testmultiplegenomes.RAST.CDS.1047 | -
aminopeptidase | H2O + Ala-Leu → L-Alanine + L-Leucine | cytosol_0 | 3.4.13.18 | Latilactobacillus_curvatus_ELA204096__testmultiplegenomes.RAST.CDS.1576 | -
Protein biosynthesis | → Protein biosynthesis | cytosol_0 | - | (Latilactobacillus_curvatus_ELA204096__testmultiplegenomes.RAST.CDS.1506 and Latilactobacillus_curvatus_ELA204096__testmultiplegenomes.RAST.CDS.749 and Latilactobacillus_curvatus_ELA204096__testmultiplegenomes.RAST.CDS.142 and Latilactobacillus_curvatus_ELA204096__testmultiplegenomes.RAST.CDS.996 and Latilactobacillus_curvatus_ELA204096__testmultiplegenomes.RAST.CDS.141 and (Latilactobacillus_curvatus_ELA204096__testmultiplegenomes.RAST.CDS.692 or Latilactobacillus_curvatus_ELA204096__testmultiplegenomes.RAST.CDS.162) and Latilactobacillus_curvatus_ELA204096__testmultiplegenomes.RAST.CDS.748 and Latilactobacillus_curvatus_ELA204096__testmultiplegenomes.RAST.CDS.753 and Latilactobacillus_curvatus_ELA204096__testmultiplegenomes.RAST.CDS.1105 and Latilactobacillus_curvatus_ELA204096__testmultiplegenomes.RAST.CDS.817 and Latilactobacillus_curvatus_ELA204096__testmultiplegenomes.RAST.CDS.761 and Latilactobacillus_curvatus_ELA204096__testmultiplegenomes.RAST.CDS.818 and Latilactobacillus_curvatus_ELA204096__testmultiplegenomes.RAST.CDS.756 and Latilactobacillus_curvatus_ELA204096__testmultiplegenomes.RAST.CDS.774 and Latilactobacillus_curvatus_ELA204096__testmultiplegenomes.RAST.CDS.780 and Latilactobacillus_curvatus_ELA204096__testmultiplegenomes.RAST.CDS.1252 and Latilactobacillus_curvatus_ELA204096__testmultiplegenomes.RAST.CDS.989 and Latilactobacillus_curvatus_ELA204096__testmultiplegenomes.RAST.CDS.755 and Latilactobacillus_curvatus_ELA204096__testmultiplegenomes.RAST.CDS.1254 and Latilactobacillus_curvatus_ELA204096__testmultiplegenomes.RAST.CDS.758 and Latilactobacillus_curvatus_ELA204096__testmultiplegenomes.RAST.CDS.492 and Latilactobacillus_curvatus_ELA204096__testmultiplegenomes.RAST.CDS.759 and Latilactobacillus_curvatus_ELA204096__testmultiplegenomes.RAST.CDS.987 and Latilactobacillus_curvatus_ELA204096__testmultiplegenomes.RAST.CDS.763 and Latilactobacillus_curvatus_ELA204096__testmultiplegenomes.RAST.CDS.1532 and Latilactobacillus_curvatus_ELA204096__testmultiplegenomes.RAST.CDS.1773 and Latilactobacillus_curvatus_ELA204096__testmultiplegenomes.RAST.CDS.601 and Latilactobacillus_curvatus_ELA204096__testmultiplegenomes.RAST.CDS.191 and Latilactobacillus_curvatus_ELA204096__testmultiplegenomes.RAST.CDS.744 and Latilactobacillus_curvatus_ELA204096__testmultiplegenomes.RAST.CDS.1667 and Latilactobacillus_curvatus_ELA204096__testmultiplegenomes.RAST.CDS.1402 and Latilactobacillus_curvatus_ELA204096__testmultiplegenomes.RAST.CDS.1073 and Latilactobacillus_curvatus_ELA204096__testmultiplegenomes.RAST.CDS.1079 and Latilactobacillus_curvatus_ELA204096__testmultiplegenomes.RAST.CDS.1499 and (Latilactobacillus_curvatus_ELA204096__testmultiplegenomes.RAST.CDS.1301 or Latilactobacillus_curvatus_ELA204096__testmultiplegenomes.RAST.CDS.647) and Latilactobacillus_curvatus_ELA204096__testmultiplegenomes.RAST.CDS.1482 and Latilactobacillus_curvatus_ELA204096__testmultiplegenomes.RAST.CDS.985 and Latilactobacillus_curvatus_ELA204096__testmultiplegenomes.RAST.CDS.752 and Latilactobacillus_curvatus_ELA204096__testmultiplegenomes.RAST.CDS.161 and Latilactobacillus_curvatus_ELA204096__testmultiplegenomes.RAST.CDS.1875 and Latilactobacillus_curvatus_ELA204096__testmultiplegenomes.RAST.CDS.750 and Latilactobacillus_curvatus_ELA204096__testmultiplegenomes.RAST.CDS.751 and Latilactobacillus_curvatus_ELA204096__testmultiplegenomes.RAST.CDS.764 and Latilactobacillus_curvatus_ELA204096__testmultiplegenomes.RAST.CDS.1520 and Latilactobacillus_curvatus_ELA204096__testmultiplegenomes.RAST.CDS.613 and Latilactobacillus_curvatus_ELA204096__testmultiplegenomes.RAST.CDS.119 and Latilactobacillus_curvatus_ELA204096__testmultiplegenomes.RAST.CDS.636 and Latilactobacillus_curvatus_ELA204096__testmultiplegenomes.RAST.CDS.1480 and Latilactobacillus_curvatus_ELA204096__testmultiplegenomes.RAST.CDS.1253 and Latilactobacillus_curvatus_ELA204096__testmultiplegenomes.RAST.CDS.765 and Latilactobacillus_curvatus_ELA204096__testmultiplegenomes.RAST.CDS.1459 and Latilactobacillus_curvatus_ELA204096__testmultiplegenomes.RAST.CDS.781 and Latilactobacillus_curvatus_ELA204096__testmultiplegenomes.RAST.CDS.462 and Latilactobacillus_curvatus_ELA204096__testmultiplegenomes.RAST.CDS.762 and Latilactobacillus_curvatus_ELA204096__testmultiplegenomes.RAST.CDS.767 and Latilactobacillus_curvatus_ELA204096__testmultiplegenomes.RAST.CDS.642 and Latilactobacillus_curvatus_ELA204096__testmultiplegenomes.RAST.CDS.106 and Latilactobacillus_curvatus_ELA204096__testmultiplegenomes.RAST.CDS.757 and Latilactobacillus_curvatus_ELA204096__testmultiplegenomes.RAST.CDS.1467 and Latilactobacillus_curvatus_ELA204096__testmultiplegenomes.RAST.CDS.1466 and Latilactobacillus_curvatus_ELA204096__testmultiplegenomes.RAST.CDS.771 and Latilactobacillus_curvatus_ELA204096__testmultiplegenomes.RAST.CDS.1435 and Latilactobacillus_curvatus_ELA204096__testmultiplegenomes.RAST.CDS.772 and Latilactobacillus_curvatus_ELA204096__testmultiplegenomes.RAST.CDS.743 and Latilactobacillus_curvatus_ELA204096__testmultiplegenomes.RAST.CDS.1434 and Latilactobacillus_curvatus_ELA204096__testmultiplegenomes.RAST.CDS.760 and Latilactobacillus_curvatus_ELA204096__testmultiplegenomes.RAST.CDS.428 and Latilactobacillus_curvatus_ELA204096__testmultiplegenomes.RAST.CDS.1451 and Latilactobacillus_curvatus_ELA204096__testmultiplegenomes.RAST.CDS.1663 and Latilactobacillus_curvatus_ELA204096__testmultiplegenomes.RAST.CDS.766 and Latilactobacillus_curvatus_ELA204096__testmultiplegenomes.RAST.CDS.138 and Latilactobacillus_curvatus_ELA204096__testmultiplegenomes.RAST.CDS.1221 and Latilactobacillus_curvatus_ELA204096__testmultiplegenomes.RAST.CDS.754) or Latilactobacillus_curvatus_ELA204096__testmultiplegenomes.RAST.CDS.1429 or Latilactobacillus_curvatus_ELA204096__testmultiplegenomes.RAST.CDS.643 or Latilactobacillus_curvatus_ELA204096__testmultiplegenomes.RAST.CDS.635 | -
dTDP-6-deoxy-L-mannose:NADP+ 4-oxidoreductase | NADP + GDP-L-rhamnose ⇌ NADPH + H+ + GDP-4-oxo-L-rhamnose | cytosol_0 | 1.1.1.133 | Latilactobacillus_curvatus_ELA204096__testmultiplegenomes.RAST.CDS.1282 or Latilactobacillus_curvatus_ELA204096__testmultiplegenomes.RAST.CDS.44 | -
N-Acetyl-D-glucosamine(anhydrous)N-Acetylmuramyl-tripeptide amidase | H2O + N-Acetyl-D-glucosamine(anhydrous)N-Acetylmuramyl-tripeptide ⇌ L-alanine-D-glutamate-meso-2,6-diaminoheptanedioate + N-Acetyl-D-glucosamine(anhydrous)N-Acetylmuramic acid | cytosol_0 | - | Latilactobacillus_curvatus_ELA204096__testmultiplegenomes.RAST.CDS.1450 or Latilactobacillus_curvatus_ELA204096__testmultiplegenomes.RAST.CDS.1784 | -
anhydrous-N-Acetylmuramyl-tripeptide amidase | H2O + 1,6-anhydrous-N-Acetylmuramyl-tripeptide ⇌ L-alanine-D-glutamate-meso-2,6-diaminoheptanedioate + 1,6-anhydrous-N-Acetylmuramate | cytosol_0 | - | Latilactobacillus_curvatus_ELA204096__testmultiplegenomes.RAST.CDS.1450 or Latilactobacillus_curvatus_ELA204096__testmultiplegenomes.RAST.CDS.1784 | -
anhydrous-N-Acetylmuramyl-tetrapeptide amidase | H2O + 1,6-anhydrous-N-Acetylmuramyl-tetrapeptide ⇌ L-alanine-D-glutamate-meso-2,6-diaminoheptanedioate-D-alanine + 1,6-anhydrous-N-Acetylmuramate | cytosol_0 | - | Latilactobacillus_curvatus_ELA204096__testmultiplegenomes.RAST.CDS.1784 or Latilactobacillus_curvatus_ELA204096__testmultiplegenomes.RAST.CDS.1450 | -
isohexadecanoyl-Diacylglycerol kinase | ATP + 1,2-Diisohexadecanoyl-sn-glycerol → ADP + 1,2-diisohexadecanoyl-sn-glycerol 3-phosphate | cytosol_0 | 2.7.1.107 | Latilactobacillus_curvatus_ELA204096__testmultiplegenomes.RAST.CDS.1463 | -
isohexadecanoyl-phosphatidate cytidylyltransferase | CTP + 1,2-diisohexadecanoyl-sn-glycerol 3-phosphate → PPi + H+ + CDP-1,2-diisohexadecanoylglycerol | cytosol_0 | 2.7.7.41 | Latilactobacillus_curvatus_ELA204096__testmultiplegenomes.RAST.CDS.1214 | -
Lysophospholipase L2 (2-acylglycerophosphoglycerol, n-C14:1) | H2O + 2-Acyl-sn-glycero-3-phosphoglycerol tetradec-7-enoyl → H+ + Glycerophosphoglycerol + tetradecenoate | cytosol_0 | 3.1.1.5 | Latilactobacillus_curvatus_ELA204096__testmultiplegenomes.RAST.CDS.115 | -
diacylglycerol kinase (n-C18:0) | ATP + 1,2-Diacyl-sn-glycerol dioctadecanoyl → ADP + 1,2-dioctadecanoyl-sn-glycerol 3-phosphate | cytosol_0 | 2.7.1.107 | Latilactobacillus_curvatus_ELA204096__testmultiplegenomes.RAST.CDS.1463 | -
CDP-diacylglycerol synthetase (n-C18:0) | CTP + 1,2-dioctadecanoyl-sn-glycerol 3-phosphate → PPi + H+ + CDP-1,2-dioctadecanoylglycerol | cytosol_0 | 2.7.7.41 | Latilactobacillus_curvatus_ELA204096__testmultiplegenomes.RAST.CDS.1214 | -
3-Phospho-D-glyceroyl phosphate phosphohydrolase | H2O + 1,3-Bisphospho-D-glycerate → Phosphate + H+ + 3-Phosphoglycerate | cytosol_0 | 3.6.1.7 | Latilactobacillus_curvatus_ELA204096__testmultiplegenomes.RAST.CDS.157 | -
ATP:D-fructose 6-phosphotransferase | ATP + D-Fructose → ADP + H+ + D-fructose-6-phosphate | cytosol_0 | 2.7.1.1, 2.7.1.4 | Latilactobacillus_curvatus_ELA204096__testmultiplegenomes.RAST.CDS.1612 | -
D glucose 6 phosphate aldose ketose isomerase | D-glucose-6-phosphate ⇌ D-fructose-6-phosphate | cytosol_0 | 5.3.1.9 | Latilactobacillus_curvatus_ELA204096__testmultiplegenomes.RAST.CDS.1383 | -
D mannose 6 phosphate aldose ketose isomerase | D-mannose-6-phosphate ⇌ D-fructose-6-phosphate | cytosol_0 | 5.3.1.8 | Latilactobacillus_curvatus_ELA204096__testmultiplegenomes.RAST.CDS.554 | -
Arbutin 6-phosphate glucohydrolase | H2O + Arbutin-6P ⇌ D-glucose-6-phosphate + Quinol | cytosol_0 | 3.2.1.86 | Latilactobacillus_curvatus_ELA204096__testmultiplegenomes.RAST.CDS.1687 or Latilactobacillus_curvatus_ELA204096__testmultiplegenomes.RAST.CDS.1694 or Latilactobacillus_curvatus_ELA204096__testmultiplegenomes.RAST.CDS.1686 or Latilactobacillus_curvatus_ELA204096__testmultiplegenomes.RAST.CDS.784 or Latilactobacillus_curvatus_ELA204096__testmultiplegenomes.RAST.CDS.1693 or Latilactobacillus_curvatus_ELA204096__testmultiplegenomes.RAST.CDS.1769 or Latilactobacillus_curvatus_ELA204096__testmultiplegenomes.RAST.CDS.1688 or Latilactobacillus_curvatus_ELA204096__testmultiplegenomes.RAST.CDS.1238 | -
trehalose 6-phosphate:phosphate b-D-glucosyltransferase | D-glucose-6-phosphate + beta-D-Glucose 1-phosphate → Phosphate + Trehalose 6-phosphate | cytosol_0 | 2.4.1.216 | Latilactobacillus_curvatus_ELA204096__testmultiplegenomes.RAST.CDS.1821 | -
6 phospho beta glucosidase | H2O + Salicin-6P → D-glucose-6-phosphate + Saligenin | cytosol_0 | - | Latilactobacillus_curvatus_ELA204096__testmultiplegenomes.RAST.CDS.784 or Latilactobacillus_curvatus_ELA204096__testmultiplegenomes.RAST.CDS.1694 or Latilactobacillus_curvatus_ELA204096__testmultiplegenomes.RAST.CDS.1686 or Latilactobacillus_curvatus_ELA204096__testmultiplegenomes.RAST.CDS.1687 or Latilactobacillus_curvatus_ELA204096__testmultiplegenomes.RAST.CDS.1238 or Latilactobacillus_curvatus_ELA204096__testmultiplegenomes.RAST.CDS.1688 or Latilactobacillus_curvatus_ELA204096__testmultiplegenomes.RAST.CDS.1769 or Latilactobacillus_curvatus_ELA204096__testmultiplegenomes.RAST.CDS.1693 | -
isoheptadecanoyl-Diacylglycerol kinase | ATP + 1,2-Diisoheptadecanoyl-sn-glycerol ⇌ ADP + 1,2-diisoheptadecanoyl-sn-glycerol 3-phosphate | cytosol_0 | 2.7.1.107 | Latilactobacillus_curvatus_ELA204096__testmultiplegenomes.RAST.CDS.1463 | -
isoheptadecanoyl-phosphatidate cytidylyltransferase | CTP + 1,2-diisoheptadecanoyl-sn-glycerol 3-phosphate → PPi + H+ + CDP-1,2-diisoheptadecanoylglycerol | cytosol_0 | 2.7.7.41 | Latilactobacillus_curvatus_ELA204096__testmultiplegenomes.RAST.CDS.1214 | -
isopentadecanoyl-lipoteichoic acid synthesis (n=24), linked, N-acetylglucosamine substituted | 24 UDP-N-acetylglucosamine + Isopentadecanoyllipoteichoic acid (n=24), linked, unsubstituted ⇌ 24 UDP + Isopentadecanoyllipoteichoic acid (n=24), linked, N-acetyl-D-glucosamine | cytosol_0 | 2.7.8.- | Latilactobacillus_curvatus_ELA204096__testmultiplegenomes.RAST.CDS.384 | -
rxn04132 | H2O + 5-Hydroxyisourate → CO2 + H+ + (R)-Allantoin | cytosol_0 | - | unknown gene | -
anteisopentadecanoyl-Diacylglycerol kinase | ATP + 1,2-Dianteisopentadecanoyl-sn-glycerol ⇌ ADP + 1,2-dianteisopentadecanoyl-sn-glycerol 3-phosphate | cytosol_0 | 2.7.1.107 | Latilactobacillus_curvatus_ELA204096__testmultiplegenomes.RAST.CDS.1463 | -
anteisopentadecanoyl-phosphatidate cytidylyltransferase | CTP + 1,2-dianteisopentadecanoyl-sn-glycerol 3-phosphate → PPi + H+ + CDP-1,2-dianteisopentadecanoylglycerol | cytosol_0 | 2.7.7.41 | Latilactobacillus_curvatus_ELA204096__testmultiplegenomes.RAST.CDS.1214 | -
5'-nucleotidase (dIMP) | H2O + dIMP → Phosphate + Deoxyinosine | cytosol_0 | 3.1.3.5 | Latilactobacillus_curvatus_ELA204096__testmultiplegenomes.RAST.CDS.355 | -
Lysophospholipase L2 (2-acylglycerophosphoethanolamine, n-C14:1) | H2O + 2-Acyl-sn-glycero-3-phosphoethanolamine tetradec-7-enoyl → H+ + Glycerophosphoethanolamine + tetradecenoate | cytosol_0 | 3.1.1.5 | Latilactobacillus_curvatus_ELA204096__testmultiplegenomes.RAST.CDS.115 | -
PPTT | Isopentenyldiphosphate + pendp → PPi + H+ + all-trans-Hexaprenyl diphosphate | cytosol_0 | 2.5.1.-, 2.5.1.33 | Latilactobacillus_curvatus_ELA204096__testmultiplegenomes.RAST.CDS.652 or Latilactobacillus_curvatus_ELA204096__testmultiplegenomes.RAST.CDS.653 | -
trans-hexaprenyltranstransferase | Isopentenyldiphosphate + all-trans-Hexaprenyl diphosphate → PPi + H+ + all-trans-Heptaprenyl diphosphate | cytosol_0 | 2.5.1.-, 2.5.1.30 | Latilactobacillus_curvatus_ELA204096__testmultiplegenomes.RAST.CDS.652 and Latilactobacillus_curvatus_ELA204096__testmultiplegenomes.RAST.CDS.653 | -
rxn12008 | all-trans-Heptaprenyl diphosphate + Isopentenyldiphosphate → H+ + Farnesylfarnesylgeraniol + PPi | cytosol_0 | 2.5.1.- | unknown gene | -
stearoyl-lipoteichoic acid synthesis (n=24), linked, N-acetylglucosamine substituted | 24 UDP-N-acetylglucosamine + Stearoyllipoteichoic acid (n=24), linked, unsubstituted ⇌ 24 UDP + Stearoyllipoteichoic acid (n=24), linked, N-acetyl-D-glucosamine | cytosol_0 | 2.7.8.- | Latilactobacillus_curvatus_ELA204096__testmultiplegenomes.RAST.CDS.384 | -
isohexadecanoyl-lipoteichoic acid synthesis (n=24), linked, N-acetylglucosamine substituted | 24 UDP-N-acetylglucosamine + Isohexadecanoyllipoteichoic acid (n=24), linked, unsubstituted ⇌ 24 UDP + Isohexadecanoyllipoteichoic acid (n=24), linked, N-acetyl-D-glucosamine | cytosol_0 | 2.7.8.- | Latilactobacillus_curvatus_ELA204096__testmultiplegenomes.RAST.CDS.384 | -
Lysophospholipase L2 (2-acylglycerophosphotidate, n-C14:1) | H2O + 2-tetradec-7-enoyl-sn-glycerol 3-phosphate → 2 H+ + Glycerol-3-phosphate + tetradecenoate | cytosol_0 | 3.1.1.5 | Latilactobacillus_curvatus_ELA204096__testmultiplegenomes.RAST.CDS.115 | -
murein D,D-endopeptidase (murein4px4px4p) (periplasm) | H2O + three disacharide linked murein units (tetrapeptide crosslinked tetrapeptide (A2pm->D-ala) & tetrapeptide corsslinked tetrapeptide (A2pm->D-ala)) (middle of chain) ⇌ three disacharide linked murein units (tetrapeptide crosslinked tetrapeptide (A2pm->D-ala), one uncrosslinked tetrapaptide) (middle of chain) | cytosol_0 | - | Latilactobacillus_curvatus_ELA204096__testmultiplegenomes.RAST.CDS.586 or Latilactobacillus_curvatus_ELA204096__testmultiplegenomes.RAST.CDS.1089 | -
diacylglycerol kinase (n-C12:0) | ATP + 1,2-Diacyl-sn-glycerol didodecanoyl → ADP + 1,2-didodecanoyl-sn-glycerol 3-phosphate | cytosol_0 | 2.7.1.107 | Latilactobacillus_curvatus_ELA204096__testmultiplegenomes.RAST.CDS.1463 | -
CDP-diacylglycerol synthetase (n-C12:0) | CTP + 1,2-didodecanoyl-sn-glycerol 3-phosphate → PPi + H+ + CDP-1,2-didodecanoylglycerol | cytosol_0 | 2.7.7.41 | Latilactobacillus_curvatus_ELA204096__testmultiplegenomes.RAST.CDS.1214 | -
6 phospho beta D glucosyl 1 4 D glucose 6 phosphoglucohydrolase | H2O + cellobiose 6-phoshate → D-Glucose + D-glucose-6-phosphate | cytosol_0 | 3.2.1.86 | Latilactobacillus_curvatus_ELA204096__testmultiplegenomes.RAST.CDS.1688 or Latilactobacillus_curvatus_ELA204096__testmultiplegenomes.RAST.CDS.1238 or Latilactobacillus_curvatus_ELA204096__testmultiplegenomes.RAST.CDS.1769 or Latilactobacillus_curvatus_ELA204096__testmultiplegenomes.RAST.CDS.1693 or Latilactobacillus_curvatus_ELA204096__testmultiplegenomes.RAST.CDS.784 or Latilactobacillus_curvatus_ELA204096__testmultiplegenomes.RAST.CDS.1686 or Latilactobacillus_curvatus_ELA204096__testmultiplegenomes.RAST.CDS.1694 or Latilactobacillus_curvatus_ELA204096__testmultiplegenomes.RAST.CDS.1687 | -
Undecaprenyl-diphospho-N-acetylmuramoyl-(N-acetylglucosamine)- | ATP + NH3 + Undecaprenyl-diphospho-N-acetylmuramoyl--N-acetylglucosamine-L-ala-D-glu-meso-2-6-diaminopimeloyl-D-ala-D-ala → ADP + Phosphate + H+ + Undecaprenyl-diphospho-N-acetylmuramoyl-(N-acetylglucosamine)-L-alanyl-D-glutaminyl-meso-2,6-diaminopimeloyl-D-alanyl-D-alanine | cytosol_0 | 6.3.1.2 | Latilactobacillus_curvatus_ELA204096__testmultiplegenomes.RAST.CDS.1313 | -
rxn04133 | H2O + 5-Hydroxyisourate → CO2 + H+ + Allantoin | cytosol_0 | - | unknown gene | -
myristoyl-lipoteichoic acid synthesis (n=24), linked, N-acetylglucosamine substituted | 24 UDP-N-acetylglucosamine + Myristoyllipoteichoic acid (n=24), linked, unsubstituted ⇌ 24 UDP + Myristoyllipoteichoic acid (n=24), linked, N-acetyl-D-glucosamine | cytosol_0 | 2.7.8.- | Latilactobacillus_curvatus_ELA204096__testmultiplegenomes.RAST.CDS.384 | -
isotetradecanoyl-Diacylglycerol kinase | ATP + 1,2-Diisotetradecanoyl-sn-glycerol ⇌ ADP + 1,2-diisotetradecanoyl-sn-glycerol 3-phosphate | cytosol_0 | 2.7.1.107 | Latilactobacillus_curvatus_ELA204096__testmultiplegenomes.RAST.CDS.1463 | -
isotetradecanoyl-phosphatidate cytidylyltransferase | CTP + 1,2-diisotetradecanoyl-sn-glycerol 3-phosphate → PPi + H+ + CDP-1,2-diisotetradecanoylglycerol | cytosol_0 | 2.7.7.41 | Latilactobacillus_curvatus_ELA204096__testmultiplegenomes.RAST.CDS.1214 | -
isotetradecanoyl-lipoteichoic acid synthesis (n=24), linked, N-acetylglucosamine substituted | 24 UDP-N-acetylglucosamine + Isotetradecanoyllipoteichoic acid (n=24), linked, unsubstituted ⇌ 24 UDP + Isotetradecanoyllipoteichoic acid (n=24), linked, N-acetyl-D-glucosamine | cytosol_0 | 2.7.8.- | Latilactobacillus_curvatus_ELA204096__testmultiplegenomes.RAST.CDS.384 | -
diacylglycerol kinase (n-C14:0) | ATP + 1,2-Diacyl-sn-glycerol ditetradecanoyl → ADP + 1,2-ditetradecanoyl-sn-glycerol 3-phosphate | cytosol_0 | 2.7.1.107 | Latilactobacillus_curvatus_ELA204096__testmultiplegenomes.RAST.CDS.1463 | -
CDP-diacylglycerol synthetase (n-C14:0) | CTP + 1,2-ditetradecanoyl-sn-glycerol 3-phosphate → PPi + H+ + CDP-1,2-ditetradecanoylglycerol | cytosol_0 | 2.7.7.41 | Latilactobacillus_curvatus_ELA204096__testmultiplegenomes.RAST.CDS.1214 | -
diacylglycerol kinase (n-C16:1) | ATP + 1,2-Diacyl-sn-glycerol dihexadec-9-enoyl → ADP + 1,2-dihexadec-9-enoyl-sn-glycerol 3-phosphate | cytosol_0 | 2.7.1.107 | Latilactobacillus_curvatus_ELA204096__testmultiplegenomes.RAST.CDS.1463 | -
CDP-diacylglycerol synthetase (n-C16:1) | CTP + 1,2-dihexadec-9-enoyl-sn-glycerol 3-phosphate → PPi + H+ + CDP-1,2-dihexadec-9-enoylglycerol | cytosol_0 | 2.7.7.41 | Latilactobacillus_curvatus_ELA204096__testmultiplegenomes.RAST.CDS.1214 | -
rxn42230_c0 | 2 ATP + Reduced-Flavoproteins + 2 Cbi(II) ⇌ 3 H+ + 2 Triphosphate + 2 Adenosyl cobinamide + Oxidized-Flavoproteins | cytosol_0 | 2.5.1.17 | Latilactobacillus_curvatus_ELA204096__testmultiplegenomes.RAST.CDS.507 | -
adenylate kinase (Inorganic triphosphate) | AMP + Triphosphate ⇌ ADP + PPi | cytosol_0 | - | Latilactobacillus_curvatus_ELA204096__testmultiplegenomes.RAST.CDS.769 | -
RXN-13329 | NH3 + Glyoxalate → H2O + Iminoglycine | cytosol_0 | - | unknown gene | -
enterobactin Fe(III) binding (spontaneous) | Enterobactin + fe3 → Fe-enterochlin | extracellular_0 | - | unknown gene | -
Adenosine 3 5 bisphosphate 3 phosphohydrolase | Adenosine 3-5-bisphosphate + H2O → AMP + Phosphate | cytosol_0 | 3.1.3.7 | unknown gene | -
LPS heptose kinase I (LPS core synthesis) | heptosyl-heptosyl-kdo2-lipidA + ATP → 4 H+ + ADP + phospho-heptosyl-heptosyl-kdo2-lipidA | cytosol_0 | - | unknown gene | -
heptosyltransferase III (LPS core synthesis) | ADP-L-glycero-D-manno-heptose + phospho-heptosyl-heptosyl-kdo2-lipidA → ADP + heptosyl-phospho-heptosyl-heptosyl-kdo2-lipidA | cytosol_0 | - | unknown gene | -
LPS heptose kinase II (LPS core synthesis) | ATP + heptosyl-phospho-heptosyl-heptosyl-kdo2-lipidA → phospho-heptosyl-phospho-heptosyl-heptosyl-kdo2-lipidA + H+ + ADP | cytosol_0 | - | unknown gene | -
3-deoxy-D-manno-octulosonic acid transferase III (LPS core biosynthesis) | phospho-heptosyl-phospho-heptosyl-heptosyl-kdo2-lipidA + CMP-KDO → kdo-phospho-heptosyl-phospho-heptosyl-heptosyl-kdo2-lipidA + H+ + CMP | cytosol_0 | - | unknown gene | -
rhamnosyltransferase I (LPS core biosynthesis) | 4 H+ + kdo-phospho-heptosyl-phospho-heptosyl-heptosyl-kdo2-lipidA + dTDP-rhamnose → inner core oligosaccharide lipid A + dTDP | cytosol_0 | - | unknown gene | -
glucosyltransferase I (LPS core synthesis) | UDP-glucose + inner core oligosaccharide lipid A → 4 H+ + glucosyl-inner core oligosaccharide lipid A + UDP | cytosol_0 | - | unknown gene | -
galactosyltransferase I (LPS core synthesis) | glucosyl-inner core oligosaccharide lipid A + UDP-glucose → UDP + galactosyl-glucosyl-inner core oligosaccharide lipid A | cytosol_0 | - | unknown gene | -
glucosyltransferase II (LPS core synthesis) | galactosyl-glucosyl-inner core oligosaccharide lipid A + UDP-glucose → glucosyl-galactosyl-glucosyl-inner core oligosaccharide lipid A + UDP | cytosol_0 | - | unknown gene | -
glucosyltransferase III (LPS core synthesis) | glucosyl-galactosyl-glucosyl-inner core oligosaccharide lipid A + UDP-glucose → glucosyl-glucosyl-galactosyl-glucosyl-inner core oligosaccharide lipid A + UDP | cytosol_0 | - | unknown gene | -
heptosyltransferase IV (LPS core synthesis) | glucosyl-glucosyl-galactosyl-glucosyl-inner core oligosaccharide lipid A + ADP-L-glycero-D-manno-heptose → ADP + core oligosaccharide lipid A | cytosol_0 | - | unknown gene | -
Hypothetical enzyme | 2 O2 + 2 CO2 + 2 CoA + Pimeloyl-CoA → 2 H2O + 3 Malonyl-CoA + 2 H+ | cytosol_0 | - | unknown gene | -
2-octaprenylphenol hydroxylase | 2 2-Octaprenylphenol + O2 → 2 2-Octaprenyl-6-hydroxyphenol | cytosol_0 | - | unknown gene | -
O-Succinylbenzoyl-CoA 1,4-dihydroxy-2-naphthoate-lyase | Succinylbenzoyl-CoA → CoA + 1-4-Dihydroxy-2-naphthoate | cytosol_0 | 4.1.3.36 | unknown gene | -
menaquinone biosynthesis protein related | H+ + 2-Oxoglutarate + Isochorismate → SHCHC + CO2 + Pyruvate | cytosol_0 | 2.5.1.64, 4.1.1.71, 4.1.3.- | unknown gene | -